One subsystem of bin20.mdl (vicru93/Community-scale-metabolic-modelling-in-AD), a genome-scale metabolic model of an organism or community that the file does not name: 14 reactions and 34 genes.
The model file names no subsystems; reactions are grouped by the subsystem or pathway that their identifiers have in BiGG, VMH, KEGG or MetaCyc, so a group may be only a fragment of its pathway.

1. ATP:2-dehydro-3-deoxy-D-gluconate 6-phosphotransferase, EC 2.7.1.178, 2.7.1.45
   ATP + 2-keto-3-deoxygluconate → ADP + H+ + 2-Keto-3-deoxy-6-phosphogluconate  (cytosol)
   Genes: bin20_SPAdes_re-assembly_contigs.fa_assembly.RAST.CDS.1774_mRNA and bin20_SPAdes_re-assembly_contigs.fa_assembly.RAST.CDS.2610 and bin20_SPAdes_re-assembly_contigs.fa_assembly.RAST.CDS.1774 and bin20_SPAdes_re-assembly_contigs.fa_assembly.RAST.CDS.2610_mRNA

2. 2-dehydro-3-deoxy-D-gluconate-6-phosphate D-glyceraldehyde-3-phosphate-lyase, EC 4.1.2.14, 4.1.2.-
   2-Keto-3-deoxy-6-phosphogluconate → Pyruvate + Glyceraldehyde3-phosphate  (cytosol)
   Genes: bin20_SPAdes_re-assembly_contigs.fa_assembly.RAST.CDS.2609

3. 2-dehydro-3-deoxy-D-gluconate D-glyceraldehyde-lyase (pyruvate-forming), EC 4.1.2.51, 4.1.2.-
   2-keto-3-deoxygluconate ⇌ Pyruvate + D-Glyceraldehyde  (cytosol)
   Genes: bin20_SPAdes_re-assembly_contigs.fa_assembly.RAST.CDS.2609

4. 2-deoxy-D-ribose-5-phosphate acetaldehyde-lyase (D-glyceraldehyde-3-phosphate-forming), EC 4.1.2.4
   deoxyribose-5-phosphate ⇌ Acetaldehyde + Glyceraldehyde3-phosphate  (cytosol)
   Genes: bin20_SPAdes_re-assembly_contigs.fa_assembly.RAST.CDS.1297_mRNA and bin20_SPAdes_re-assembly_contigs.fa_assembly.RAST.CDS.1297

5. Sedoheptulose-7-phosphate:D-glyceraldehyde-3-phosphate glycolaldehyde transferase, EC 2.2.1.1
   Glyceraldehyde3-phosphate + Sedoheptulose7-phosphate ⇌ ribose-5-phosphate + D-Xylulose5-phosphate  (cytosol)
   Genes: (bin20_SPAdes_re-assembly_contigs.fa_assembly.RAST.CDS.2743 and bin20_SPAdes_re-assembly_contigs.fa_assembly.RAST.CDS.998 and bin20_SPAdes_re-assembly_contigs.fa_assembly.RAST.CDS.2743_mRNA and bin20_SPAdes_re-assembly_contigs.fa_assembly.RAST.CDS.998_mRNA) or (bin20_SPAdes_re-assembly_contigs.fa_assembly.RAST.CDS.2507_mRNA and bin20_SPAdes_re-assembly_contigs.fa_assembly.RAST.CDS.997 and bin20_SPAdes_re-assembly_contigs.fa_assembly.RAST.CDS.997_mRNA and bin20_SPAdes_re-assembly_contigs.fa_assembly.RAST.CDS.2507)

6. D-ribose-5-phosphate aldose-ketose-isomerase, EC 5.3.1.6
   ribose-5-phosphate ⇌ D-Ribulose5-phosphate  (cytosol)
   Genes: bin20_SPAdes_re-assembly_contigs.fa_assembly.RAST.CDS.2470_mRNA and bin20_SPAdes_re-assembly_contigs.fa_assembly.RAST.CDS.2470

7. D-Ribulose-5-phosphate 3-epimerase, EC 5.1.3.1
   D-Ribulose5-phosphate ⇌ D-Xylulose5-phosphate  (cytosol)
   Genes: bin20_SPAdes_re-assembly_contigs.fa_assembly.RAST.CDS.2453_mRNA and bin20_SPAdes_re-assembly_contigs.fa_assembly.RAST.CDS.2453

8. ATP:D-ribose-5-phosphate diphosphotransferase, EC 2.7.6.1
   ATP + ribose-5-phosphate ⇌ AMP + H+ + PRPP  (cytosol)
   Genes: bin20_SPAdes_re-assembly_contigs.fa_assembly.RAST.CDS.1540_mRNA and bin20_SPAdes_re-assembly_contigs.fa_assembly.RAST.CDS.816 and bin20_SPAdes_re-assembly_contigs.fa_assembly.RAST.CDS.816_mRNA and bin20_SPAdes_re-assembly_contigs.fa_assembly.RAST.CDS.1540

9. D-Ribose 1,5-phosphomutase, EC 5.4.2.7, 5.4.2.2
   Ribose 1-phosphate ⇌ ribose-5-phosphate  (cytosol)
   Genes: bin20_SPAdes_re-assembly_contigs.fa_assembly.RAST.CDS.354 and bin20_SPAdes_re-assembly_contigs.fa_assembly.RAST.CDS.354_mRNA

10. 6-Phospho-D-glucono-1,5-lactone lactonohydrolase, EC 3.1.1.31
   H2O + 6-phospho-D-glucono-1-5-lactone → H+ + 6-Phospho-D-gluconate  (cytosol)
   Genes: bin20_SPAdes_re-assembly_contigs.fa_assembly.RAST.CDS.493 and bin20_SPAdes_re-assembly_contigs.fa_assembly.RAST.CDS.493_mRNA

11. 6-Phospho-D-gluconate:NADP+ 2-oxidoreductase (decarboxylating), EC 1.1.1.44, 1.1.1.351
   NADP + 6-Phospho-D-gluconate → NADPH + CO2 + D-Ribulose5-phosphate  (cytosol)
   Genes: bin20_SPAdes_re-assembly_contigs.fa_assembly.RAST.CDS.2763_mRNA and bin20_SPAdes_re-assembly_contigs.fa_assembly.RAST.CDS.1775 and bin20_SPAdes_re-assembly_contigs.fa_assembly.RAST.CDS.2763 and bin20_SPAdes_re-assembly_contigs.fa_assembly.RAST.CDS.1775_mRNA

12. 2-Deoxy-D-ribose 1-phosphate 1,5-phosphomutase, EC 5.4.2.7
   deoxyribose-1-phosphate ⇌ deoxyribose-5-phosphate  (cytosol)
   Genes: bin20_SPAdes_re-assembly_contigs.fa_assembly.RAST.CDS.354 and bin20_SPAdes_re-assembly_contigs.fa_assembly.RAST.CDS.354_mRNA

13. D-Glucono-1,5-lactone lactonohydrolase, EC 3.1.1.17
   H2O + Gluconolactone → H+ + GLCN  (cytosol)
   Genes: bin20_SPAdes_re-assembly_contigs.fa_assembly.RAST.CDS.833 and bin20_SPAdes_re-assembly_contigs.fa_assembly.RAST.CDS.833_mRNA

14. ATP:D-Gluconate 6-phosphotransferase, EC 2.7.1.12
   ATP + GLCN → ADP + H+ + 6-Phospho-D-gluconate  (cytosol)
   Genes: bin20_SPAdes_re-assembly_contigs.fa_assembly.RAST.CDS.2581

Genes: bin20_SPAdes_re-assembly_contigs.fa_assembly.RAST.CDS.2609, bin20_SPAdes_re-assembly_contigs.fa_assembly.RAST.CDS.2470_mRNA, bin20_SPAdes_re-assembly_contigs.fa_assembly.RAST.CDS.2470, bin20_SPAdes_re-assembly_contigs.fa_assembly.RAST.CDS.1774_mRNA, bin20_SPAdes_re-assembly_contigs.fa_assembly.RAST.CDS.2610, bin20_SPAdes_re-assembly_contigs.fa_assembly.RAST.CDS.1774, bin20_SPAdes_re-assembly_contigs.fa_assembly.RAST.CDS.2610_mRNA, bin20_SPAdes_re-assembly_contigs.fa_assembly.RAST.CDS.2453_mRNA, bin20_SPAdes_re-assembly_contigs.fa_assembly.RAST.CDS.2453, bin20_SPAdes_re-assembly_contigs.fa_assembly.RAST.CDS.493, bin20_SPAdes_re-assembly_contigs.fa_assembly.RAST.CDS.493_mRNA, bin20_SPAdes_re-assembly_contigs.fa_assembly.RAST.CDS.354, bin20_SPAdes_re-assembly_contigs.fa_assembly.RAST.CDS.354_mRNA, bin20_SPAdes_re-assembly_contigs.fa_assembly.RAST.CDS.1297_mRNA, bin20_SPAdes_re-assembly_contigs.fa_assembly.RAST.CDS.1297, bin20_SPAdes_re-assembly_contigs.fa_assembly.RAST.CDS.1540_mRNA, bin20_SPAdes_re-assembly_contigs.fa_assembly.RAST.CDS.816, bin20_SPAdes_re-assembly_contigs.fa_assembly.RAST.CDS.816_mRNA, bin20_SPAdes_re-assembly_contigs.fa_assembly.RAST.CDS.1540, bin20_SPAdes_re-assembly_contigs.fa_assembly.RAST.CDS.2763_mRNA, bin20_SPAdes_re-assembly_contigs.fa_assembly.RAST.CDS.1775, bin20_SPAdes_re-assembly_contigs.fa_assembly.RAST.CDS.2763, bin20_SPAdes_re-assembly_contigs.fa_assembly.RAST.CDS.1775_mRNA, bin20_SPAdes_re-assembly_contigs.fa_assembly.RAST.CDS.2743, bin20_SPAdes_re-assembly_contigs.fa_assembly.RAST.CDS.998, bin20_SPAdes_re-assembly_contigs.fa_assembly.RAST.CDS.2743_mRNA, bin20_SPAdes_re-assembly_contigs.fa_assembly.RAST.CDS.998_mRNA, bin20_SPAdes_re-assembly_contigs.fa_assembly.RAST.CDS.2507_mRNA, bin20_SPAdes_re-assembly_contigs.fa_assembly.RAST.CDS.997, bin20_SPAdes_re-assembly_contigs.fa_assembly.RAST.CDS.997_mRNA, bin20_SPAdes_re-assembly_contigs.fa_assembly.RAST.CDS.2507, bin20_SPAdes_re-assembly_contigs.fa_assembly.RAST.CDS.2581, bin20_SPAdes_re-assembly_contigs.fa_assembly.RAST.CDS.833, bin20_SPAdes_re-assembly_contigs.fa_assembly.RAST.CDS.833_mRNA

Subsystem: Pentose phosphate pathway